A KEGG organism pathway
Organism: Mycoplasma capricolum subsp. capripneumoniae 87001 (Prokaryotes > Bacteria > Mycoplasmatota > Mycoplasma)
Projected from a reference pathway through KEGG orthologs, so not all of it need apply to this organism.

Reaction sequence 1 (genes listed for only part of it)
(1) UMP <=> UDP. ATP + UMP <=> ADP + UDP (R00158, EC 2.7.4.22). Catalysed by uridylate kinase: MCCG_0456.
(2) UDP <=> UTP. Reaction R00156. No gene is listed for this step.
(3) UTP => CTP. ATP + UTP + Ammonia <=> ADP + Orthophosphate + CTP (R00571, EC 6.3.4.2). Catalysed by CTP synthase: MCCG_0157. Alternatively: ATP + UTP + L-Glutamine + H2O <=> ADP + Orthophosphate + CTP + L-Glutamate (R00573, EC 6.3.4.2). Catalysed by CTP synthase: MCCG_0157.
(4) CTP <=> CDP. Reaction R00570. No gene is listed for this step.

Further reactions
  UDP => dUDP. dUDP + Thioredoxin disulfide + H2O <=> Thioredoxin + UDP (R02018, EC 1.17.4.1). Catalysed by ribonucleoside-diphosphate reductase alpha chain: MCCG_0122; ribonucleoside-diphosphate reductase beta chain: MCCG_0120.
  dTMP => dTDP. ATP + dTMP <=> ADP + dTDP (R02094, EC 2.7.4.9). Catalysed by dTMP kinase: MCCG_0009.
  Uracil => UMP. UMP + Diphosphate <=> Uracil + 5-Phospho-alpha-D-ribose 1-diphosphate (R00966, EC 2.4.2.9). Catalysed by uracil phosphoribosyltransferase: MCCG_0095.
  Uridine => UMP. ATP + Uridine <=> ADP + UMP (R00964, EC 2.7.1.48). Catalysed by uridine kinase: MCCG_0501.
  Uridine => UMP. UTP + Uridine <=> UDP + UMP (R00967). Catalysed by uridine kinase: MCCG_0501.
  Uridine => UMP. GTP + Uridine <=> GDP + UMP (R00968, EC 2.7.1.48). Catalysed by uridine kinase: MCCG_0501.
  Uridine => UMP. ITP + Uridine <=> IDP + UMP (R00970). Catalysed by uridine kinase: MCCG_0501.
  Uridine <=> Uracil. Uridine + Orthophosphate <=> Uracil + alpha-D-Ribose 1-phosphate (R01876, EC 2.4.2.2). Catalysed by pyrimidine-nucleoside phosphorylase: MCCG_0855.
  Uridine => UMP. dGTP + Uridine <=> dGDP + UMP (R01880). Catalysed by uridine kinase: MCCG_0501.
  Uridine => UMP. dTTP + Uridine <=> dTDP + UMP (R02097). Catalysed by uridine kinase: MCCG_0501.
  Uridine => UMP. dCTP + Uridine <=> dCDP + UMP (R02327). Catalysed by uridine kinase: MCCG_0501.
  Uridine => UMP. dUTP + Uridine <=> dUDP + UMP (R02332). Catalysed by uridine kinase: MCCG_0501.
  dUMP => dUDP. ATP + dUMP <=> ADP + dUDP (R02098, EC 2.7.4.9). Catalysed by dTMP kinase: MCCG_0009.
  Deoxyuridine => dUMP. ATP + Deoxyuridine <=> ADP + dUMP (R02099, EC 2.7.1.21). Catalysed by thymidine kinase: MCCG_0168.
  Deoxyuridine <=> Uracil. Deoxyuridine + Orthophosphate <=> Uracil + 2-Deoxy-D-ribose 1-phosphate (R02484, EC 2.4.2.2). Catalysed by pyrimidine-nucleoside phosphorylase: MCCG_0855.
  Thymidine => dTMP. ATP + Thymidine <=> ADP + dTMP (R01567, EC 2.7.1.21). Catalysed by thymidine kinase: MCCG_0168.
  Thymidine <=> Thymine + 2-Deoxy-D-ribose 1-phosphate. Thymidine + Orthophosphate <=> Thymine + 2-Deoxy-D-ribose 1-phosphate (R01570, EC 2.4.2.2). Catalysed by pyrimidine-nucleoside phosphorylase: MCCG_0855.
  Cytosine <=> Cytidine. Cytidine + Orthophosphate <=> Cytosine + alpha-D-Ribose 1-phosphate (R02296, EC 2.4.2.2). Catalysed by pyrimidine-nucleoside phosphorylase: MCCG_0855.
  Cytidine => CMP. ATP + Cytidine <=> ADP + CMP (R00513, EC 2.7.1.48). Catalysed by uridine kinase: MCCG_0501.
  Cytidine => CMP. UTP + Cytidine <=> UDP + CMP (R00516). Catalysed by uridine kinase: MCCG_0501.
  CMP <=> CDP. ATP + CMP <=> ADP + CDP (R00512, EC 2.7.4.25). Catalysed by CMP/dCMP kinase: MCCG_0650.
  CDP => dCDP. dCDP + Thioredoxin disulfide + H2O <=> Thioredoxin + CDP (R02024, EC 1.17.4.1). Catalysed by ribonucleoside-diphosphate reductase alpha chain: MCCG_0122; ribonucleoside-diphosphate reductase beta chain: MCCG_0120.
  dCMP => dUMP. dCMP + H2O <=> dUMP + Ammonia (R01663, EC 3.5.4.12). Catalysed by dCMP deaminase: MCCG_0478.
  Deoxycytidine => dCMP. ATP + Deoxycytidine <=> ADP + dCMP (R01666, EC 2.7.1.74). Catalysed by deoxyadenosine/deoxycytidine kinase: MCCG_0616.
  dCMP <=> dCDP. ATP + dCMP <=> ADP + dCDP (R01665, EC 2.7.4.25). Catalysed by CMP/dCMP kinase: MCCG_0650.
  Cytidine => CMP. GTP + Cytidine <=> GDP + CMP (R00517, EC 2.7.1.48). Catalysed by uridine kinase: MCCG_0501.
  Cytidine => CMP. dATP + Cytidine <=> dADP + CMP (R01548). Catalysed by uridine kinase: MCCG_0501.
  Cytidine => CMP. dGTP + Cytidine <=> dGDP + CMP (R02091). Catalysed by uridine kinase: MCCG_0501.
  Cytidine => CMP. dCTP + Cytidine <=> dCDP + CMP (R02371). Catalysed by uridine kinase: MCCG_0501.
  Cytidine => CMP. dUTP + Cytidine <=> dUDP + CMP (R02372). Catalysed by uridine kinase: MCCG_0501.
  2',3'-Cyclic UMP => 3'-UMP. 2',3'-Cyclic UMP + H2O <=> 3'-UMP (R03538, EC 3.1.4.16). Catalysed by 2',3'-cyclic-nucleotide 2'-phosphodiesterase: MCCG_0563.
  2',3'-Cyclic CMP => 3'-CMP. 2',3'-Cyclic CMP + H2O <=> 3'-CMP (R03929, EC 3.1.4.16). Catalysed by 2',3'-cyclic-nucleotide 2'-phosphodiesterase: MCCG_0563.

Compounds on the reference map, across all species
UDP; DNA; RNA; CMP; CTP; L-Glutamine; UTP; Urea; beta-Alanine; UMP; Uracil; CDP; 5-Phospho-alpha-D-ribose 1-diphosphate; Carbamoyl phosphate; Thymine; Thymidine; 3-Oxopropanoate; dCMP; Orotate; Uridine; (S)-Dihydroorotate; dTDP; dTMP; dUMP; Cytosine; Malonate; 5,6-Dihydrouracil; N-Carbamoyl-L-aspartate; dCTP; dTTP; dUTP; Cytidine; Deoxyuridine; 2-Deoxy-D-ribose 1-phosphate; dCDP; Barbiturate; Deoxycytidine; 3',5'-Cyclic CMP; 3-Hydroxypropanoate; Orotidine 5'-phosphate; Pseudouridine 5'-phosphate; (R)-3-Amino-2-methylpropanoate; dUDP; 3'-UMP; Carbamate; Pseudouridine; Methylmalonate; 2',3'-Cyclic CMP; 2',3'-Cyclic UMP; 5-Methylcytosine; 3-Ureidopropionate; 5-Hydroxymethyldeoxycytidylate; 5-Methylbarbiturate; 3'-CMP; P1,P4-Bis(5'-uridyl) tetraphosphate; 2'-Deoxy-5-hydroxymethylcytidine-5'-diphosphate; 2'-Deoxy-5-hydroxymethylcytidine-5'-triphosphate; 3-Oxo-3-ureidopropanoate; (Z)-3-Ureidoacrylate peracid; (Z)-3-Peroxyaminoacrylate; Aminoacrylate; Ureidoacrylate; 3-Oxo-3-ureidoisobutyrate; (R)-5,6-Dihydrothymine; (R)-3-Ureidoisobutyrate; 3',5'-Cyclic UMP

The pathway described above: Pyrimidine metabolism - Mycoplasma capricolum subsp. capripneumoniae 87001
KEGG pathway mcai00240
Class: Metabolism > Nucleotide metabolism

Related pathways
  Pentose phosphate pathway; Arginine biosynthesis; Alanine, aspartate and glutamate metabolism; Valine, leucine and isoleucine degradation
